iJR904 (JBEI/jqmm): Methionine Metabolism
Organism: Escherichia coli str. K-12 substr. MG1655
9 reactions and 9 genes.

1. AHC, EC 3.3.1.1
   S Adenosyl L homocysteine + H2O ⇌ Adenosine + L Homocysteine  (cytosol)

2. Methionine synthase, EC 2.1.1.13
   5 Methyltetrahydrofolate + L Homocysteine → L Methionine + 5 6 7 8 Tetrahydrofolate  (cytosol)
   Genes: metH or metE

3. Methionine adenosyltransferase, EC 2.5.1.6
   ATP + H2O + L Methionine → S Adenosyl L methionine + Phosphate + Diphosphate  (cytosol)
   Genes: metK

4. S-adenosylhomocysteine nucleosidase, EC 3.2.2.9
   S Adenosyl L homocysteine + H2O → Adenine + S Ribosyl L homocysteine  (cytosol)
   Genes: mtn

5. S-ribosylhomocysteine cleavage enzyme, EC 4.4.1.21
   S Ribosyl L homocysteine → 4 5 dihydroxy 2 3 pentanedione + L Homocysteine  (cytosol)
   Genes: luxS

6. 4,5-dihydroxy-2,3-pentanedione cyclization (spontaneous)
   4 5 dihydroxy 2 3 pentanedione → H2O + 4 hydroxy 5 methyl 3 2H furanone  (cytosol)

7. Homoserine O-succinyltransferase, EC 2.3.1.46
   L Homoserine + Succinyl CoA → CoA + O Succinyl L homoserine  (cytosol)
   Genes: metA

8. O-succinylhomoserine lyase (L-cysteine), EC 4.2.99.9
   L Cysteine + O Succinyl L homoserine → L Cystathionine + H + Succinate  (cytosol)
   Genes: metB

9. Cystathionine b-lyase, EC 4.4.1.8
   L Cystathionine + H2O → L Homocysteine + Ammonium + Pyruvate  (cytosol)
   Genes: metC or malY